One subsystem of KBase model GCF_000165905.1, a genome-scale metabolic model of Bifidobacterium bifidum PRL2010: 14 reactions and 9 genes.
The model file names no subsystems; reactions are grouped by the subsystem or pathway that their identifiers have in BiGG, VMH, KEGG or MetaCyc, so a group may be only a fragment of its pathway.

1. N2-Acetyl-L-ornithine:2-oxoglutarate aminotransferase, EC 2.6.1.11
   2-Oxoglutarate + N-Acetylornithine <-> L-Glutamate + 2-Acetamido-5-oxopentanoate  (cytosol)
   Genes: BBPR_1158

2. ATP:L-glutamate 5-phosphotransferase, EC 2.7.2.11
   ATP + L-Glutamate <-> ADP + L-Glutamyl 5-phosphate  (cytosol)
   Genes: BBPR_0256

3. L-glutamate-5-semialdehyde:NADP+ 5-oxidoreductase (phosphorylating), EC 1.2.1.41
   NADPH + H+ + L-Glutamyl 5-phosphate -> NADP + Phosphate + L-Glutamate5-semialdehyde  (cytosol)
   Genes: BBPR_1129

4. L-glutamate 5-semialdehyde dehydratase (spontaneous)
   L-Glutamate5-semialdehyde -> H2O + H+ + 1-Pyrroline-5-carboxylate  (cytosol)

5. L-Proline:NADP+ 5-oxidoreductase, EC 1.5.1.2
   NADP + L-Proline <-> NADPH + 2 H+ + 1-Pyrroline-5-carboxylate  (cytosol)
   Genes: BBPR_1205

6. L-Proline:NAD+ 5-oxidoreductase, EC 1.5.1.2
   NAD + L-Proline <-> NADH + 2 H+ + 1-Pyrroline-5-carboxylate  (cytosol)
   Genes: BBPR_1205

7. Acetyl-CoA:L-glutamate N-acetyltransferase, EC 2.3.1.1
   Acetyl-CoA + L-Glutamate -> CoA + H+ + N-Acetyl-L-glutamate  (cytosol)
   Genes: BBPR_1160

8. N2-Acetyl-L-ornithine:L-glutamate N-acetyltransferase, EC 2.3.1.35
   L-Glutamate + N-Acetylornithine <-> Ornithine + N-Acetyl-L-glutamate  (cytosol)
   Genes: BBPR_1160

9. Carbamoyl-phosphate:L-ornithine carbamoyltransferase, EC 2.1.3.3
   Ornithine + Carbamoylphosphate -> Phosphate + H+ + Citrulline  (cytosol)
   Genes: BBPR_1157

10. L-ornithine carboxy-lyase (putrescine-forming), EC 4.1.1.17
   Ornithine + H+ -> CO2 + Putrescine  (cytosol)

11. ATP:N-acetyl-L-glutamate 5-phosphotransferase, EC 2.7.2.8
   ATP + N-Acetyl-L-glutamate <-> ADP + n-acetylglutamyl-phosphate  (cytosol)
   Genes: BBPR_1159

12. N-acetyl-L-glutamate-5-semialdehyde:NADP+ 5-oxidoreductase (phosphrylating), EC 1.2.1.38
   NADPH + H+ + n-acetylglutamyl-phosphate -> NADP + Phosphate + 2-Acetamido-5-oxopentanoate  (cytosol)
   Genes: BBPR_1161

13. 4-Aminobutyraldehyde:NAD+ oxidoreductase, EC 1.2.1.3
   H2O + NADP + 4-Aminobutanal -> NADPH + 2 H+ + GABA  (cytosol)
   Genes: BBPR_1364

14. 4-aminobutanal:NAD+ 1-oxidoreductase, EC 1.2.1.-, 1.2.1.19, 1.2.1.3
   H2O + NAD + 4-Aminobutanal -> NADH + 2 H+ + GABA  (cytosol)
   Genes: BBPR_1364

Subsystem: Arginine and proline metabolism